Cardiolipin Biosynthesis CL(11:0/12:0/13:0/i-22:0) (PW184727)

Organism: Homo sapiens
Category: Metabolic

Summary
Cardiolipin (CL) is an important component of the inner mitochondrial membrane where it constitutes about 20% of the total lipid composition. It is essential for the optimal function of numerous enzymes that are involved in mitochondrial energy metabolism (Wikipedia). Cardiolipin biosynthesis occurs mainly in the mitochondria, but there also exists an alternative synthesis route for CDP-diacylglycerol that takes place in the endoplasmic reticulum. This second route may supplement this pathway. All membrane-localized enzymes are coloured dark green in the image. First, dihydroxyacetone phosphate (or glycerone phosphate) from glycolysis is used by the cytosolic enzyme glycerol-3-phosphate dehydrogenase [NAD(+)] to synthesize sn-glycerol 3-phosphate. Second, the mitochondrial outer membrane enzyme glycerol-3-phosphate acyltransferase esterifies an acyl-group to the sn-1 position of sn-glycerol 3-phosphate to form 1-acyl-sn-glycerol 3-phosphate (lysophosphatidic acid or LPA). Third, the enzyme 1-acyl-sn-glycerol-3-phosphate acyltransferase converts LPA into phosphatidic acid (PA or 1,2-diacyl-sn-glycerol 3-phosphate) by esterifying an acyl-group to the sn-2 position of the glycerol backbone. PA is then transferred to the inner mitochondrial membrane to continue cardiolipin synthesis. Fourth, magnesium-dependent phosphatidate cytidylyltransferase catalyzes the conversion of PA into CDP-diacylglycerol. Fifth, CDP-diacylglycerol--glycerol-3-phosphate 3-phosphatidyltransferase synthesizes phosphatidylglycerophosphate (PGP). Sixth, phosphatidylglycerophosphatase and protein-tyrosine phosphatase dephosphorylates PGP to form phosphatidylglycerol (PG). Last, cardiolipin synthase catalyzes the synthesis of cardiolipin by transferring a phosphatidyl group from a second CDP-diacylglycerol to PG. It requires a divalent metal cation cofactor.

Proteins
Glycerol-3-phosphate dehydrogenase [NAD(+)], cytoplasmic (GPD1, P21695); 1-Acyl-sn-glycerol-3-phosphate acyltransferase epsilon (AGPAT5, Q9NUQ2); Phosphatidate cytidylyltransferase 2 (CDS2, O95674); CDP-diacylglycerol--glycerol-3-phosphate 3-phosphatidyltransferase, mitochondrial (PGS1, Q32NB8); Phosphatidylglycerophosphatase and protein-tyrosine phosphatase 1 (PTPMT1, Q8WUK0); Cardiolipin synthase (CRLS1, Q9UJA2); Glycerol-3-phosphate acyltransferase

Genes in the diagram
GPAM

Metabolites
Coenzyme A; Cytidine monophosphate; Cytidine triphosphate; Dihydroxyacetone phosphate; Glycerol 3-phosphate; Hydrogen Ion; Lauroyl-CoA; NAD; NADH; PG(16:0/16:0); Phosphate; Pyrophosphate; Undecanoyl-CoA; Water

Reactions among these elements
1. Dihydroxyacetone phosphate + NADH => Glycerol 3-phosphate + NAD; catalyst: Glycerol-3-phosphate dehydrogenase [NAD(+)], cytoplasmic (GPD1)

References
PMID 16678169, PMID 21173190, PMID 22409430, PMID 18238778